One subsystem of blankName (saracardoso/Metabolic_Models), a genome-scale metabolic model of Homo sapiens: 4034 reactions and 586 genes (part 6 of 21).

- citrulline [extracellular] + proline [cytosol] → citrulline [cytosol] + proline [extracellular]. MAR05981, encoded by SLC7A9 and SLC7A6 and SLC3A1. PMID 14770309, 14770310. Closed in the default model.
- citrulline [cytosol] + Na+ [extracellular] + proline [extracellular] → citrulline [extracellular] + Na+ [cytosol] + proline [cytosol]. MAR05881, encoded by SLC7A6. PMID 14770309, 14770310.
- citrulline [extracellular] + valine [cytosol] → citrulline [cytosol] + valine [extracellular]. MAR05983, encoded by SLC7A9 and SLC7A6 and SLC3A1. PMID 14770309, 14770310. Closed in the default model.
- citrulline [cytosol] + Na+ [extracellular] + valine [extracellular] → citrulline [extracellular] + Na+ [cytosol] + valine [cytosol]. MAR05891, encoded by SLC7A6. PMID 14770309, 14770310.
- citrulline [extracellular] + threonine [cytosol] → citrulline [cytosol] + threonine [extracellular]. MAR05984, encoded by SLC7A9 and SLC7A6 and SLC3A1. PMID 14770309, 14770310. Closed in the default model.
- citrulline [cytosol] + Na+ [extracellular] + threonine [extracellular] → citrulline [extracellular] + Na+ [cytosol] + threonine [cytosol]. MAR05896, encoded by SLC7A6. PMID 14770309, 14770310.
- citrulline [extracellular] + homoserine [cytosol] → citrulline [cytosol] + homoserine [extracellular]. MAR05985, encoded by SLC7A9 and SLC7A6 and SLC3A1. PMID 14770309, 14770310. Closed in the default model.
- citrulline [cytosol] + homoserine [extracellular] + Na+ [extracellular] → citrulline [extracellular] + homoserine [cytosol] + Na+ [cytosol]. MAR05901, encoded by SLC7A6. PMID 14770309, 14770310.
- citrulline [extracellular] + isoleucine [cytosol] → citrulline [cytosol] + isoleucine [extracellular]. MAR05986, encoded by SLC7A9 and SLC7A6 and SLC3A1. PMID 14770309, 14770310. Closed in the default model.
- citrulline [cytosol] + isoleucine [extracellular] + Na+ [extracellular] → citrulline [extracellular] + isoleucine [cytosol] + Na+ [cytosol]. MAR05906, encoded by SLC7A6. PMID 14770309, 14770310.
- isoleucine [cytosol] → isoleucine [extracellular]. MAR05092, encoded by (SLC7A8 and SLC3A2) or SLC7A2 or SLC7A5 or SLC36A1 or SLC7A1 or SLC43A1 or SLC7A7 or SLC7A3 or SLC43A2. PMID 12930836, 16288981, 911815, 10049700, 10574970, 11389679, 11557028, 11564694, 12824232, 14574404. Closed in the default model.
- isoleucine [extracellular] + Na+ [extracellular] → isoleucine [cytosol] + Na+ [cytosol]. MAR05316, encoded by SLC6A15 or SLC6A19 or SLC6A14. PMID 12930836, 17322374. Closed in the default model.
- glycine [cytosol] + isoleucine [extracellular] ⇌ glycine [extracellular] + isoleucine [cytosol]. MAR05472, encoded by SLC7A5. PMID 14770309, 14770310.
- glycine [extracellular] + Na+ [extracellular] → glycine [cytosol] + Na+ [cytosol]. MAR05320, encoded by SLC38A1 or SLC38A2 or SLC38A4 or SLC6A19 or SLC6A14. PMID 12845534, 10823827, 11452978, 15632147. Closed in the default model.
- glycine [cytosol] + serine [extracellular] → glycine [extracellular] + serine [cytosol]. MAR05460, encoded by SLC7A5 or SLC7A10 or SLC3A2. PMID 14770309, 14770310. Closed in the default model.
- glycine [cytosol] + tryptophan [extracellular] ⇌ glycine [extracellular] + tryptophan [cytosol]. MAR05462, encoded by SLC7A5. PMID 14770309, 14770310.
- glycine [cytosol] + phenylalanine [extracellular] ⇌ glycine [extracellular] + phenylalanine [cytosol]. MAR05463, encoded by SLC7A5. PMID 14770309, 14770310.
- glycine [cytosol] + tyrosine [extracellular] ⇌ glycine [extracellular] + tyrosine [cytosol]. MAR05464, encoded by SLC7A5. PMID 14770309, 14770310.
- glycine [cytosol] + leucine [extracellular] ⇌ glycine [extracellular] + leucine [cytosol]. MAR05466, encoded by SLC7A5. PMID 14770309, 14770310.
- glycine [cytosol] + proline [extracellular] ⇌ glycine [extracellular] + proline [cytosol]. MAR05467, encoded by SLC7A5. PMID 14770309, 14770310.
- glycine [cytosol] + valine [extracellular] ⇌ glycine [extracellular] + valine [cytosol]. MAR05469, encoded by SLC7A5. PMID 14770309, 14770310.
- glycine [cytosol] + homoserine [extracellular] ⇌ glycine [extracellular] + homoserine [cytosol]. MAR05471, encoded by SLC7A5. PMID 14770309, 14770310.
- glutamine [cytosol] + glycine [extracellular] + Na+ [extracellular] → glutamine [extracellular] + glycine [cytosol] + Na+ [cytosol]. MAR05588, encoded by SLC7A6 or SLC7A5. PMID 14770309, 14770310.
- glutamine [cytosol] + leucine [extracellular] ⇌ glutamine [extracellular] + leucine [cytosol]. MAR05493, encoded by SLC7A5. PMID 14770309, 14770310.
- glutamine [cytosol] + proline [extracellular] ⇌ glutamine [extracellular] + proline [cytosol]. MAR05494, encoded by SLC7A5. PMID 14770309, 14770310.
- glutamine [cytosol] + valine [extracellular] ⇌ glutamine [extracellular] + valine [cytosol]. MAR05496, encoded by SLC7A5. PMID 14770309, 14770310.
- glutamine [cytosol] + homoserine [extracellular] ⇌ glutamine [extracellular] + homoserine [cytosol]. MAR05498, encoded by SLC7A5. PMID 14770309, 14770310.
- glutamine [cytosol] + isoleucine [extracellular] ⇌ glutamine [extracellular] + isoleucine [cytosol]. MAR05499, encoded by SLC7A5. PMID 14770309, 14770310.
- glutamine [extracellular] + glycine [cytosol] + Na+ [extracellular] → glutamine [cytosol] + glycine [extracellular] + Na+ [cytosol]. MAR05617, encoded by SLC7A6 or SLC7A5. PMID 14770309, 14770310.
- glutamine [cytosol] + threonine [extracellular] → glutamine [extracellular] + threonine [cytosol]. MAR05497, encoded by SLC7A5 or SLC7A10 or SLC3A2. PMID 14770309, 14770310. Closed in the default model.
- glutamine [extracellular] + Na+ [extracellular] + serine [cytosol] → glutamine [cytosol] + Na+ [cytosol] + serine [extracellular]. MAR05619, encoded by SLC7A6 or SLC1A5. PMID 14770309, 14770310.
- glutamine [cytosol] + Na+ [extracellular] + serine [extracellular] → glutamine [extracellular] + Na+ [cytosol] + serine [cytosol]. MAR05634, encoded by SLC7A6 or SLC1A5. PMID 14770309, 14770310.
- glutamine [extracellular] + methionine [cytosol] + Na+ [extracellular] → glutamine [cytosol] + methionine [extracellular] + Na+ [cytosol]. MAR05620, encoded by SLC7A6 or SLC7A5. PMID 14770309, 14770310.
- glutamine [cytosol] + methionine [extracellular] + Na+ [extracellular] → glutamine [extracellular] + methionine [cytosol] + Na+ [cytosol]. MAR05649, encoded by SLC7A6 or SLC7A5. PMID 14770309, 14770310.
- glutamine [extracellular] + Na+ [extracellular] + tryptophan [cytosol] → glutamine [cytosol] + Na+ [cytosol] + tryptophan [extracellular]. MAR05621, encoded by SLC7A6 or SLC7A5. PMID 14770309, 14770310.
- glutamine [cytosol] + Na+ [extracellular] + tryptophan [extracellular] → glutamine [extracellular] + Na+ [cytosol] + tryptophan [cytosol]. MAR05664, encoded by SLC7A6 or SLC7A5. PMID 14770309, 14770310.
- glutamine [extracellular] + Na+ [extracellular] + phenylalanine [cytosol] → glutamine [cytosol] + Na+ [cytosol] + phenylalanine [extracellular]. MAR05622, encoded by SLC7A6 or SLC7A5. PMID 14770309, 14770310.
- glutamine [cytosol] + Na+ [extracellular] + phenylalanine [extracellular] → glutamine [extracellular] + Na+ [cytosol] + phenylalanine [cytosol]. MAR05679, encoded by SLC7A6. PMID 14770309, 14770310.
- glutamine [extracellular] + Na+ [extracellular] + tyrosine [cytosol] → glutamine [cytosol] + Na+ [cytosol] + tyrosine [extracellular]. MAR05623, encoded by SLC7A6 or SLC7A5. PMID 14770309, 14770310.
- glutamine [cytosol] + Na+ [extracellular] + tyrosine [extracellular] → glutamine [extracellular] + Na+ [cytosol] + tyrosine [cytosol]. MAR05694, encoded by SLC7A6. PMID 14770309, 14770310.
- cysteine [cytosol] + glutamine [extracellular] + Na+ [extracellular] → cysteine [extracellular] + glutamine [cytosol] + Na+ [cytosol]. MAR05624, encoded by SLC7A6 or SLC1A5. PMID 14770309, 14770310.
- cysteine [cytosol] + valine [extracellular] ⇌ cysteine [extracellular] + valine [cytosol]. MAR05553, encoded by SLC7A5. PMID 14770309, 14770310.
- cysteine [cytosol] + threonine [extracellular] ⇌ cysteine [extracellular] + threonine [cytosol]. MAR05554, encoded by SLC7A5. PMID 14770309, 14770310.
- cysteine [cytosol] + homoserine [extracellular] ⇌ cysteine [extracellular] + homoserine [cytosol]. MAR05555, encoded by SLC7A5. PMID 14770309, 14770310.
- cysteine [cytosol] + isoleucine [extracellular] ⇌ cysteine [extracellular] + isoleucine [cytosol]. MAR05556, encoded by SLC7A5. PMID 14770309, 14770310.
- cysteine [extracellular] + glycine [cytosol] + Na+ [extracellular] → cysteine [cytosol] + glycine [extracellular] + Na+ [cytosol]. MAR05707, encoded by SLC7A6. PMID 14770309, 14770310.
- cysteine [cytosol] + glycine [extracellular] + Na+ [extracellular] → cysteine [extracellular] + glycine [cytosol] + Na+ [cytosol]. MAR05594, encoded by SLC7A6 or SLC7A5. PMID 14770309, 14770310.
- cysteine [extracellular] + glutamine [cytosol] + Na+ [extracellular] → cysteine [cytosol] + glutamine [extracellular] + Na+ [cytosol]. MAR05709, encoded by SLC7A6 or SLC1A5 or SLC1A4. PMID 14770309, 14770310.
- cysteine [cytosol] + Na+ [extracellular] + serine [extracellular] → cysteine [extracellular] + Na+ [cytosol] + serine [cytosol]. MAR05639, encoded by SLC7A6 or SLC1A5 or SLC1A4. PMID 14770309, 14770310.
- cysteine [extracellular] + Na+ [extracellular] + serine [cytosol] → cysteine [cytosol] + Na+ [cytosol] + serine [extracellular]. MAR05710, encoded by SLC7A6 or SLC1A5 or SLC1A4. PMID 14770309, 14770310.
- cysteine [cytosol] + methionine [extracellular] + Na+ [extracellular] → cysteine [extracellular] + methionine [cytosol] + Na+ [cytosol]. MAR05654, encoded by SLC7A6 or SLC7A5. PMID 14770309, 14770310.
- cysteine [extracellular] + methionine [cytosol] + Na+ [extracellular] → cysteine [cytosol] + methionine [extracellular] + Na+ [cytosol]. MAR05711, encoded by SLC7A6. PMID 14770309, 14770310.
- cysteine [cytosol] + Na+ [extracellular] + tryptophan [extracellular] → cysteine [extracellular] + Na+ [cytosol] + tryptophan [cytosol]. MAR05669, encoded by SLC7A6 or SLC7A5. PMID 14770309, 14770310.
- cysteine [extracellular] + Na+ [extracellular] + tryptophan [cytosol] → cysteine [cytosol] + Na+ [cytosol] + tryptophan [extracellular]. MAR05712, encoded by SLC7A6. PMID 14770309, 14770310.
- cysteine [cytosol] + Na+ [extracellular] + phenylalanine [extracellular] → cysteine [extracellular] + Na+ [cytosol] + phenylalanine [cytosol]. MAR05684, encoded by SLC7A6. PMID 14770309, 14770310.
- cysteine [extracellular] + Na+ [extracellular] + phenylalanine [cytosol] → cysteine [cytosol] + Na+ [cytosol] + phenylalanine [extracellular]. MAR05713, encoded by SLC7A6. PMID 14770309, 14770310.
- cysteine [cytosol] + Na+ [extracellular] + tyrosine [extracellular] → cysteine [extracellular] + Na+ [cytosol] + tyrosine [cytosol]. MAR05699, encoded by SLC7A6. PMID 14770309, 14770310.
- cysteine [extracellular] + Na+ [extracellular] + tyrosine [cytosol] → cysteine [cytosol] + Na+ [cytosol] + tyrosine [extracellular]. MAR05714, encoded by SLC7A6. PMID 14770309, 14770310.
- cysteine [cytosol] + leucine [extracellular] + Na+ [extracellular] → cysteine [extracellular] + leucine [cytosol] + Na+ [cytosol]. MAR05730, encoded by SLC7A6. PMID 14770309, 14770310.
- cysteine [extracellular] + leucine [cytosol] + Na+ [extracellular] → cysteine [cytosol] + leucine [extracellular] + Na+ [cytosol]. MAR05715, encoded by SLC7A6. PMID 14770309, 14770310.
- cysteine [cytosol] + Na+ [extracellular] + proline [extracellular] → cysteine [extracellular] + Na+ [cytosol] + proline [cytosol]. MAR05745, encoded by SLC7A6. PMID 14770309, 14770310.
- cysteine [extracellular] + Na+ [extracellular] + proline [cytosol] → cysteine [cytosol] + Na+ [cytosol] + proline [extracellular]. MAR05716, encoded by SLC7A6. PMID 14770309, 14770310.
- cysteine [cytosol] + Na+ [extracellular] + valine [extracellular] → cysteine [extracellular] + Na+ [cytosol] + valine [cytosol]. MAR05775, encoded by SLC7A6. PMID 14770309, 14770310.
- cysteine [extracellular] + Na+ [extracellular] + valine [cytosol] → cysteine [cytosol] + Na+ [cytosol] + valine [extracellular]. MAR05718, encoded by SLC7A6. PMID 14770309, 14770310.
- cysteine [cytosol] + Na+ [extracellular] + threonine [extracellular] → cysteine [extracellular] + Na+ [cytosol] + threonine [cytosol]. MAR05790, encoded by SLC7A6 or SLC1A5 or SLC1A4. PMID 14770309, 14770310.
- cysteine [extracellular] + Na+ [extracellular] + threonine [cytosol] → cysteine [cytosol] + Na+ [cytosol] + threonine [extracellular]. MAR05719, encoded by SLC7A6 or SLC1A5 or SLC1A4 or SLC7A11. PMID 14770309, 14770310. Closed in the default model.
- cysteine [cytosol] + homoserine [extracellular] + Na+ [extracellular] → cysteine [extracellular] + homoserine [cytosol] + Na+ [cytosol]. MAR05805, encoded by SLC7A6. PMID 14770309, 14770310.
- cysteine [extracellular] + homoserine [cytosol] + Na+ [extracellular] → cysteine [cytosol] + homoserine [extracellular] + Na+ [cytosol]. MAR05720, encoded by SLC7A6. PMID 14770309, 14770310.
- cysteine [cytosol] + isoleucine [extracellular] + Na+ [extracellular] → cysteine [extracellular] + isoleucine [cytosol] + Na+ [cytosol]. MAR05820, encoded by SLC7A6. PMID 14770309, 14770310.
- cysteine [extracellular] + isoleucine [cytosol] + Na+ [extracellular] → cysteine [cytosol] + isoleucine [extracellular] + Na+ [cytosol]. MAR05721, encoded by SLC7A6. PMID 14770309, 14770310.
- cysteine [cytosol] + lysine [extracellular] → cysteine [extracellular] + lysine [cytosol]. MAR05915, encoded by SLC7A9 and SLC7A6 and SLC3A1. PMID 14770309, 14770310. Closed in the default model.
- cysteine [extracellular] + lysine [cytosol] + Na+ [extracellular] → cysteine [cytosol] + lysine [extracellular] + Na+ [cytosol]. MAR05867, encoded by SLC7A6. PMID 14770309, 14770310.
- cysteine [cytosol] + ornithine [extracellular] → cysteine [extracellular] + ornithine [cytosol]. MAR05947, encoded by SLC7A9 and SLC7A6 and SLC3A1. PMID 14770309, 14770310. Closed in the default model.
- cysteine [extracellular] + Na+ [extracellular] + ornithine [cytosol] → cysteine [cytosol] + Na+ [cytosol] + ornithine [extracellular]. MAR05869, encoded by SLC7A6. PMID 14770309, 14770310.
- cysteine [cytosol] + histidine [extracellular] → cysteine [extracellular] + histidine [cytosol]. MAR05963, encoded by SLC7A9 and SLC7A6 and SLC3A1. PMID 14770309, 14770310. Closed in the default model.
- cysteine [extracellular] + histidine [cytosol] + Na+ [extracellular] → cysteine [cytosol] + histidine [extracellular] + Na+ [cytosol]. MAR05870, encoded by SLC7A6. PMID 14770309, 14770310.
- cysteine [cytosol] → cysteine [mitochondria]. MAR05121, no gene assigned. PMID 911815, 12930836, 16288981.
- cysteine [extracellular] + H+ [cytosol] + Na+ [extracellular] ⇌ cysteine [cytosol] + H+ [extracellular] + Na+ [cytosol]. Transport of L-Cysteine with Symport of Sodium And Antiport of Proton by Snat5 Transporter, encoded by SLC38A5. PMID 12845534, 4652039, 18195088.
- histidine [extracellular] + Na+ [extracellular] → histidine [cytosol] + Na+ [cytosol]. MAR05333, encoded by SLC38A2 or SLC38A4 or SLC6A14. PMID 10823827, 12845534.
- histidine [cytosol] → histidine [extracellular]. MAR05070, encoded by (SLC7A8 and SLC3A2) or SLC7A2 or SLC7A5 or SLC36A1 or SLC7A1 or SLC43A1 or SLC7A7 or SLC7A3 or SLC43A2. PMID 14770310, 11004451, 15465786, 16082501, 17466261, 7718542, 10049700, 10072483, 10391915, 10574970, 11311135, 11389679, 11557028, 11564694, 11742812, 11827462, 12117417, 12824232, 14574404, 7690540, 9751058, 9759917, 12883891, 16288981, 1904693, 4424190, 6432599, 9868191. Closed in the default model.
- H+ [cytosol] + histidine [extracellular] + 2 Na+ [extracellular] → H+ [extracellular] + histidine [cytosol] + 2 Na+ [cytosol]. MAR05335, encoded by SLC38A3. Closed in the default model.
- histidine [cytosol] + lysine [extracellular] ⇌ histidine [extracellular] + lysine [cytosol]. MAR05580, encoded by SLC7A6 or SLC7A5. PMID 14770309, 14770310.
- histidine [cytosol] + ornithine [extracellular] ⇌ histidine [extracellular] + ornithine [cytosol]. MAR05585, encoded by SLC7A6 or SLC7A5. PMID 14770309, 14770310.
- glycine [cytosol] + histidine [extracellular] → glycine [extracellular] + histidine [cytosol]. MAR05955, encoded by SLC7A9 and SLC7A6 and SLC3A1. PMID 14770309, 14770310. Closed in the default model.
- glycine [extracellular] + Na+ [extracellular] + serine [cytosol] → glycine [cytosol] + Na+ [cytosol] + serine [extracellular]. MAR05589, encoded by SLC7A6 or SLC7A5. PMID 14770309, 14770310.
- glycine [cytosol] + threonine [extracellular] → glycine [extracellular] + threonine [cytosol]. MAR05470, encoded by SLC7A5 or SLC7A10 or SLC3A2. PMID 14770309, 14770310. Closed in the default model.
- glycine [extracellular] + methionine [cytosol] + Na+ [extracellular] → glycine [cytosol] + methionine [extracellular] + Na+ [cytosol]. MAR05590, encoded by SLC7A6 or SLC7A5. PMID 14770309, 14770310.
- glycine [cytosol] + Na+ [extracellular] + serine [extracellular] → glycine [extracellular] + Na+ [cytosol] + serine [cytosol]. MAR05632, encoded by SLC7A6 or SLC7A5. PMID 14770309, 14770310.
- glycine [extracellular] + Na+ [extracellular] + tryptophan [cytosol] → glycine [cytosol] + Na+ [cytosol] + tryptophan [extracellular]. MAR05591, encoded by SLC7A6 or SLC7A5. PMID 14770309, 14770310.
- glycine [cytosol] + methionine [extracellular] + Na+ [extracellular] → glycine [extracellular] + methionine [cytosol] + Na+ [cytosol]. MAR05647, encoded by SLC7A6 or SLC7A5. PMID 14770309, 14770310.
- glycine [extracellular] + Na+ [extracellular] + phenylalanine [cytosol] → glycine [cytosol] + Na+ [cytosol] + phenylalanine [extracellular]. MAR05592, encoded by SLC7A6 or SLC7A5. PMID 14770309, 14770310.
- glycine [cytosol] + Na+ [extracellular] + tryptophan [extracellular] → glycine [extracellular] + Na+ [cytosol] + tryptophan [cytosol]. MAR05662, encoded by SLC7A6 or SLC7A5. PMID 14770309, 14770310.
- glycine [extracellular] + Na+ [extracellular] + tyrosine [cytosol] → glycine [cytosol] + Na+ [cytosol] + tyrosine [extracellular]. MAR05593, encoded by SLC7A6 or SLC7A5. PMID 14770309, 14770310.
- glycine [cytosol] + Na+ [extracellular] + phenylalanine [extracellular] → glycine [extracellular] + Na+ [cytosol] + phenylalanine [cytosol]. MAR05677, encoded by SLC7A6. PMID 14770309, 14770310.
- glycine [extracellular] + leucine [cytosol] + Na+ [extracellular] → glycine [cytosol] + leucine [extracellular] + Na+ [cytosol]. MAR05595, encoded by SLC7A6 or SLC7A5. PMID 14770309, 14770310.
- glycine [cytosol] + Na+ [extracellular] + tyrosine [extracellular] → glycine [extracellular] + Na+ [cytosol] + tyrosine [cytosol]. MAR05692, encoded by SLC7A6. PMID 14770309, 14770310.
- glycine [extracellular] + Na+ [extracellular] + proline [cytosol] → glycine [cytosol] + Na+ [cytosol] + proline [extracellular]. MAR05596, encoded by SLC7A6 or SLC7A5. PMID 14770309, 14770310.
- glycine [cytosol] + leucine [extracellular] + Na+ [extracellular] → glycine [extracellular] + leucine [cytosol] + Na+ [cytosol]. MAR05722, encoded by SLC7A6. PMID 14770309, 14770310.
- glycine [extracellular] + Na+ [extracellular] + valine [cytosol] → glycine [cytosol] + Na+ [cytosol] + valine [extracellular]. MAR05598, encoded by SLC7A6 or SLC7A5. PMID 14770309, 14770310.
- glycine [cytosol] + Na+ [extracellular] + proline [extracellular] → glycine [extracellular] + Na+ [cytosol] + proline [cytosol]. MAR05737, encoded by SLC7A6. PMID 14770309, 14770310.
- glycine [extracellular] + Na+ [extracellular] + threonine [cytosol] → glycine [cytosol] + Na+ [cytosol] + threonine [extracellular]. MAR05599, encoded by SLC7A6 or SLC7A5. PMID 14770309, 14770310.
- glycine [cytosol] + Na+ [extracellular] + valine [extracellular] → glycine [extracellular] + Na+ [cytosol] + valine [cytosol]. MAR05767, encoded by SLC7A6. PMID 14770309, 14770310.
- glycine [extracellular] + homoserine [cytosol] + Na+ [extracellular] → glycine [cytosol] + homoserine [extracellular] + Na+ [cytosol]. MAR05600, encoded by SLC7A6 or SLC7A5. PMID 14770309, 14770310.
- glycine [cytosol] + Na+ [extracellular] + threonine [extracellular] → glycine [extracellular] + Na+ [cytosol] + threonine [cytosol]. MAR05782, encoded by SLC7A6. PMID 14770309, 14770310.
- glycine [extracellular] + isoleucine [cytosol] + Na+ [extracellular] → glycine [cytosol] + isoleucine [extracellular] + Na+ [cytosol]. MAR05601, encoded by SLC7A6 or SLC7A5. PMID 14770309, 14770310.
- glycine [cytosol] + homoserine [extracellular] + Na+ [extracellular] → glycine [extracellular] + homoserine [cytosol] + Na+ [cytosol]. MAR05797, encoded by SLC7A6. PMID 14770309, 14770310.
- glycine [extracellular] + lysine [cytosol] + Na+ [extracellular] → glycine [cytosol] + lysine [extracellular] + Na+ [cytosol]. MAR05827, encoded by SLC7A6. PMID 14770309, 14770310.
- glycine [cytosol] + isoleucine [extracellular] + Na+ [extracellular] → glycine [extracellular] + isoleucine [cytosol] + Na+ [cytosol]. MAR05812, encoded by SLC7A6. PMID 14770309, 14770310.
- glycine [extracellular] + Na+ [extracellular] + ornithine [cytosol] → glycine [cytosol] + Na+ [cytosol] + ornithine [extracellular]. MAR05829, encoded by SLC7A6. PMID 14770309, 14770310.
- glycine [cytosol] + lysine [extracellular] → glycine [extracellular] + lysine [cytosol]. MAR05907, encoded by SLC7A9 and SLC7A6 and SLC3A1. PMID 14770309, 14770310. Closed in the default model.
- glycine [extracellular] + histidine [cytosol] + Na+ [extracellular] → glycine [cytosol] + histidine [extracellular] + Na+ [cytosol]. MAR05830, encoded by SLC7A6. PMID 14770309, 14770310.
- glycine [cytosol] + ornithine [extracellular] → glycine [extracellular] + ornithine [cytosol]. MAR05939, encoded by SLC7A9 and SLC7A6 and SLC3A1. PMID 14770309, 14770310. Closed in the default model.
- glycine [extracellular] + H+ [extracellular] → glycine [cytosol] + H+ [cytosol]. MAR06371, encoded by SLC36A1 or SLC36A4 or SLC36A3 or SLC36A2. PMID 12748860. Closed in the default model.
- D-alanine [cytosol] + glycine [extracellular] ⇌ D-alanine [extracellular] + glycine [cytosol]. MAR07644, encoded by SLC7A10 and SLC3A2.
- D-alanine [cytosol] + glutamine [extracellular] ⇌ D-alanine [extracellular] + glutamine [cytosol]. MAR07643, encoded by SLC7A10 and SLC3A2.
- D-alanine [extracellular] + H+ [extracellular] → D-alanine [cytosol] + H+ [cytosol]. MAR07645, encoded by SLC36A1. Closed in the default model.
- D-alanine [cytosol] → D-alanine [peroxisome]. MAR07646, encoded by SLC36A1. Closed in the default model.
- D-alanine [extracellular] → D-alanine [cytosol]. MAR09190, encoded by SLC7A10 and SLC3A2.
- glutamine [cytosol] + leucine [extracellular] + Na+ [extracellular] → glutamine [extracellular] + leucine [cytosol] + Na+ [cytosol]. MAR05724, encoded by SLC7A6. PMID 14770309, 14770310.
- glutamine [extracellular] + leucine [cytosol] + Na+ [extracellular] → glutamine [cytosol] + leucine [extracellular] + Na+ [cytosol]. MAR05625, encoded by SLC7A6 or SLC7A5. PMID 14770309, 14770310.
- glutamine [cytosol] + Na+ [extracellular] + proline [extracellular] → glutamine [extracellular] + Na+ [cytosol] + proline [cytosol]. MAR05739, encoded by SLC7A6. PMID 14770309, 14770310.
- glutamine [extracellular] + Na+ [extracellular] + proline [cytosol] → glutamine [cytosol] + Na+ [cytosol] + proline [extracellular]. MAR05626, encoded by SLC7A6 or SLC7A5. PMID 14770309, 14770310.
- glutamine [cytosol] + Na+ [extracellular] + valine [extracellular] → glutamine [extracellular] + Na+ [cytosol] + valine [cytosol]. MAR05769, encoded by SLC7A6. PMID 14770309, 14770310.
- glutamine [extracellular] + Na+ [extracellular] + valine [cytosol] → glutamine [cytosol] + Na+ [cytosol] + valine [extracellular]. MAR05628, encoded by SLC7A6 or SLC7A5. PMID 14770309, 14770310.
- glutamine [cytosol] + Na+ [extracellular] + threonine [extracellular] → glutamine [extracellular] + Na+ [cytosol] + threonine [cytosol]. MAR05784, encoded by SLC7A6 or SLC1A5. PMID 14770309, 14770310.
- glutamine [extracellular] + Na+ [extracellular] + threonine [cytosol] → glutamine [cytosol] + Na+ [cytosol] + threonine [extracellular]. MAR05629, encoded by SLC7A6 or SLC1A5. PMID 14770309, 14770310.
- glutamine [cytosol] + homoserine [extracellular] + Na+ [extracellular] → glutamine [extracellular] + homoserine [cytosol] + Na+ [cytosol]. MAR05799, encoded by SLC7A6. PMID 14770309, 14770310.
- glutamine [extracellular] + homoserine [cytosol] + Na+ [extracellular] → glutamine [cytosol] + homoserine [extracellular] + Na+ [cytosol]. MAR05630, encoded by SLC7A6 or SLC7A5. PMID 14770309, 14770310.
- glutamine [cytosol] + isoleucine [extracellular] + Na+ [extracellular] → glutamine [extracellular] + isoleucine [cytosol] + Na+ [cytosol]. MAR05814, encoded by SLC7A6. PMID 14770309, 14770310.
- glutamine [extracellular] + isoleucine [cytosol] + Na+ [extracellular] → glutamine [cytosol] + isoleucine [extracellular] + Na+ [cytosol]. MAR05631, encoded by SLC7A6 or SLC7A5. PMID 14770309, 14770310.
- glutamine [cytosol] + lysine [extracellular] → glutamine [extracellular] + lysine [cytosol]. MAR05909, encoded by SLC7A9 and SLC7A6 and SLC3A1. PMID 14770309, 14770310. Closed in the default model.
- glutamine [extracellular] + lysine [cytosol] + Na+ [extracellular] → glutamine [cytosol] + lysine [extracellular] + Na+ [cytosol]. MAR05837, encoded by SLC7A6. PMID 14770309, 14770310.
- glutamine [cytosol] + ornithine [extracellular] → glutamine [extracellular] + ornithine [cytosol]. MAR05941, encoded by SLC7A9 and SLC7A6 and SLC3A1. PMID 14770309, 14770310. Closed in the default model.
- glutamine [extracellular] + Na+ [extracellular] + ornithine [cytosol] → glutamine [cytosol] + Na+ [cytosol] + ornithine [extracellular]. MAR05839, encoded by SLC7A6. PMID 14770309, 14770310.
- glutamine [cytosol] + histidine [extracellular] → glutamine [extracellular] + histidine [cytosol]. MAR05957, encoded by SLC7A9 and SLC7A6 and SLC3A1. PMID 14770309, 14770310. Closed in the default model.
- glutamine [extracellular] + histidine [cytosol] + Na+ [extracellular] → glutamine [cytosol] + histidine [extracellular] + Na+ [cytosol]. MAR05840, encoded by SLC7A6. PMID 14770309, 14770310.
- D-serine [cytosol] + glutamine [extracellular] ⇌ D-serine [extracellular] + glutamine [cytosol]. MAR08733, encoded by SLC7A10 and SLC3A2.
- D-serine [cytosol] + glycine [extracellular] ⇌ D-serine [extracellular] + glycine [cytosol]. MAR08734, encoded by SLC7A10 and SLC3A2.
- D-serine [extracellular] → D-serine [cytosol]. MAR09191, encoded by SLC7A10 and SLC3A2.
- ATP [cytosol] + 3 glycine [cytosol] + H2O [cytosol] → ADP [cytosol] + 3 glycine [extracellular] + H+ [cytosol] + Pi [cytosol]. MAR07737, encoded by SLC32A1. Closed in the default model.
- glycine [extracellular] + H+ [cytosol] + Na+ [extracellular] → glycine [cytosol] + H+ [extracellular] + Na+ [cytosol]. MAR09606, encoded by SLC38A5.
- glycine [cytosol] ⇌ glycine [mitochondria]. MAR05124, encoded by SLC25A38. PMID 27476175.
- glycine [cytosol] ⇌ glycine [peroxisome]. MAR03848, no gene assigned.
- glycine [lysosome] + H+ [lysosome] ⇌ glycine [cytosol] + H+ [cytosol]. Transport of Glycine   via Proton Symport, Reversible, Lysosomal (EC 2.7.1.31), encoded by SLC36A1. PMID 11390972, 11959859.
- ATP [cytosol] + glycine [cytosol] + H2O [cytosol] → ADP [cytosol] + glycine [extracellular] + H+ [cytosol] + Pi [cytosol]. Secretion of Glycine  via Secretory Vesicle (ATP Driven), encoded by SLC32A1. PMID 12750892, 15383652. Closed in the default model.
- chloride [extracellular] + glycine [extracellular] + Na+ [extracellular] → chloride [cytosol] + glycine [cytosol] + Na+ [cytosol]. MAR09616, encoded by SLC6A5 or SLC6A9. Closed in the default model.
- H2O + Glycylsarcosine ⇌ glycine + sarcosine in the cytosol. Hydrolysis of Glycylsarcosine for Uptake, encoded by TPP1. PMID 6746633, 4778946, 7171621, 3293467.
- H2O + L-Prolinylglycine ⇌ glycine + proline in the cytosol. Hydrolysis of Glycylproline, encoded by PEPD. PMID 15552267.
- H2O + Glycylleucine ⇌ glycine + leucine in the cytosol. Hydrolysis of Glycylleucine, encoded by DPEP1 or CNDP2. PMID 4074331, 964683.
- H2O + Glycylproline ⇌ glycine + proline in the cytosol. Hydrolysis of Prolylglycine, encoded by PEPD. PMID 14580160, 2317925, 18340504.
- proline [cytosol] → proline [extracellular]. MAR05087, encoded by SLC7A2 or SLC7A8 or SLC7A5 or SLC36A1 or SLC7A1 or SLC43A1 or SLC7A7 or SLC7A3 or SLC43A2. PMID 12930836, 16288981, 911815, 10049700, 10574970, 11389679, 11557028, 11564694, 12824232, 14574404. Closed in the default model.
- Na+ [extracellular] + proline [extracellular] → Na+ [cytosol] + proline [cytosol]. MAR05322, encoded by SLC6A7 or SLC6A15 or SLC38A1 or SLC38A2 or SLC38A4 or SLC6A20. PMID 12845534, 10823827, 11452978, 15632147. Closed in the default model.
- proline [cytosol] + serine [extracellular] ⇌ proline [extracellular] + serine [cytosol]. MAR05506, encoded by SLC7A5. PMID 14770309, 14770310.
- methionine [cytosol] + proline [extracellular] ⇌ methionine [extracellular] + proline [cytosol]. MAR05517, encoded by SLC7A5. PMID 14770309, 14770310.
- methionine [cytosol] + serine [extracellular] ⇌ methionine [extracellular] + serine [cytosol]. MAR05500, encoded by SLC7A5. PMID 14770309, 14770310.
- methionine [cytosol] + tryptophan [extracellular] ⇌ methionine [extracellular] + tryptophan [cytosol]. MAR05512, encoded by SLC7A5. PMID 14770309, 14770310.
- methionine [cytosol] + phenylalanine [extracellular] ⇌ methionine [extracellular] + phenylalanine [cytosol]. MAR05513, encoded by SLC7A5. PMID 14770309, 14770310.
- methionine [cytosol] + tyrosine [extracellular] ⇌ methionine [extracellular] + tyrosine [cytosol]. MAR05514, encoded by SLC7A5. PMID 14770309, 14770310.
- leucine [cytosol] + methionine [extracellular] ⇌ leucine [extracellular] + methionine [cytosol]. MAR05516, encoded by SLC7A5 and SLC3A2. PMID 14770309, 14770310.
- leucine [extracellular] + Na+ [extracellular] → leucine [cytosol] + Na+ [cytosol]. MAR05315, encoded by SLC7A2 or SLC6A15 or SLC38A1 or SLC38A2 or SLC38A4 or SLC7A1 or SLC7A3 or SLC3A2 or SLC6A19 or SLC6A14. PMID 12930836, 17322374. Closed in the default model.
- leucine [cytosol] → leucine [extracellular]. MAR05085, encoded by (SLC7A8 and SLC3A2) or SLC7A2 or SLC7A5 or SLC36A1 or SLC7A1 or SLC43A1 or SLC7A7 or SLC7A3 or SLC43A2. PMID 12930836, 16288981, 911815, 10049700, 10574970, 11389679, 11557028, 11564694, 12824232, 14574404. Closed in the default model.
- leucine [cytosol] + serine [extracellular] ⇌ leucine [extracellular] + serine [cytosol]. MAR05505, encoded by SLC7A5. PMID 14770309, 14770310.
- leucine [cytosol] + tryptophan [extracellular] ⇌ leucine [extracellular] + tryptophan [cytosol]. MAR05526, encoded by SLC7A5. PMID 14770309, 14770310.
- leucine [cytosol] + tyrosine [extracellular] ⇌ leucine [extracellular] + tyrosine [cytosol]. MAR05543, encoded by SLC7A5. PMID 14770309, 14770310.
- leucine [cytosol] + proline [extracellular] ⇌ leucine [extracellular] + proline [cytosol]. MAR05557, encoded by SLC7A5. PMID 14770309, 14770310.
- leucine [cytosol] + valine [extracellular] ⇌ leucine [extracellular] + valine [cytosol]. MAR05559, encoded by SLC7A5. PMID 14770309, 14770310.
- leucine [cytosol] + threonine [extracellular] ⇌ leucine [extracellular] + threonine [cytosol]. MAR05560, encoded by SLC7A5. PMID 14770309, 14770310.
- homoserine [cytosol] + leucine [extracellular] ⇌ homoserine [extracellular] + leucine [cytosol]. MAR05561, encoded by SLC7A5. PMID 14770309, 14770310.
- homoserine [cytosol] + serine [extracellular] ⇌ homoserine [extracellular] + serine [cytosol]. MAR05510, encoded by SLC7A5. PMID 14770309, 14770310.
- homoserine [cytosol] + methionine [extracellular] ⇌ homoserine [extracellular] + methionine [cytosol]. MAR05521, encoded by SLC7A5. PMID 14770309, 14770310.
- homoserine [cytosol] + tyrosine [extracellular] ⇌ homoserine [extracellular] + tyrosine [cytosol]. MAR05548, encoded by SLC7A5. PMID 14770309, 14770310.
- homoserine [cytosol] + proline [extracellular] ⇌ homoserine [extracellular] + proline [cytosol]. MAR05566, encoded by SLC7A5. PMID 14770309, 14770310.
- homoserine [cytosol] + valine [extracellular] ⇌ homoserine [extracellular] + valine [cytosol]. MAR05573, encoded by SLC7A5. PMID 14770309, 14770310.
- homoserine [cytosol] + threonine [extracellular] ⇌ homoserine [extracellular] + threonine [cytosol]. MAR05575, encoded by SLC7A5. PMID 14770309, 14770310.
- homoserine [cytosol] + isoleucine [extracellular] ⇌ homoserine [extracellular] + isoleucine [cytosol]. MAR05577, encoded by SLC7A5. PMID 14770309, 14770310.
- homoserine [extracellular] + Na+ [extracellular] + serine [cytosol] → homoserine [cytosol] + Na+ [cytosol] + serine [extracellular]. MAR05800, encoded by SLC7A6. PMID 14770309, 14770310.
- homoserine [cytosol] → homoserine [extracellular]. MAR05441, encoded by SLC43A1. PMID 12930836, 16288981, 911815, 10049700, 10574970, 11389679, 11557028, 11564694, 12824232, 14574404. Closed in the default model.
- homoserine [extracellular] + methionine [cytosol] + Na+ [extracellular] → homoserine [cytosol] + methionine [extracellular] + Na+ [cytosol]. MAR05801, encoded by SLC7A6. PMID 14770309, 14770310.
- homoserine [cytosol] + tryptophan [extracellular] → homoserine [extracellular] + tryptophan [cytosol]. MAR05531, encoded by SLC7A5 or ABCA1. PMID 14770309, 14770310. Closed in the default model.
- homoserine [extracellular] + Na+ [extracellular] + tryptophan [cytosol] → homoserine [cytosol] + Na+ [cytosol] + tryptophan [extracellular]. MAR05802, encoded by SLC7A6. PMID 14770309, 14770310.
- homoserine [cytosol] + phenylalanine [extracellular] → homoserine [extracellular] + phenylalanine [cytosol]. MAR05540, encoded by SLC7A5 or ABCA1. PMID 14770309, 14770310. Closed in the default model.
- homoserine [extracellular] + Na+ [extracellular] + phenylalanine [cytosol] → homoserine [cytosol] + Na+ [cytosol] + phenylalanine [extracellular]. MAR05803, encoded by SLC7A6. PMID 14770309, 14770310.
- homoserine [cytosol] + Na+ [extracellular] + serine [extracellular] → homoserine [extracellular] + Na+ [cytosol] + serine [cytosol]. MAR05645, encoded by SLC7A6 or SLC7A5. PMID 14770309, 14770310.
- homoserine [extracellular] + Na+ [extracellular] + tyrosine [cytosol] → homoserine [cytosol] + Na+ [cytosol] + tyrosine [extracellular]. MAR05804, encoded by SLC7A6. PMID 14770309, 14770310.
- homoserine [cytosol] + methionine [extracellular] + Na+ [extracellular] → homoserine [extracellular] + methionine [cytosol] + Na+ [cytosol]. MAR05660, encoded by SLC7A6 or SLC7A5. PMID 14770309, 14770310.
- homoserine [extracellular] + leucine [cytosol] + Na+ [extracellular] → homoserine [cytosol] + leucine [extracellular] + Na+ [cytosol]. MAR05806, encoded by SLC7A6. PMID 14770309, 14770310.
- homoserine [cytosol] + Na+ [extracellular] + tryptophan [extracellular] → homoserine [extracellular] + Na+ [cytosol] + tryptophan [cytosol]. MAR05675, encoded by SLC7A6 or SLC7A5. PMID 14770309, 14770310.
- homoserine [extracellular] + Na+ [extracellular] + proline [cytosol] → homoserine [cytosol] + Na+ [cytosol] + proline [extracellular]. MAR05807, encoded by SLC7A6. PMID 14770309, 14770310.
- homoserine [cytosol] + Na+ [extracellular] + phenylalanine [extracellular] → homoserine [extracellular] + Na+ [cytosol] + phenylalanine [cytosol]. MAR05690, encoded by SLC7A6. PMID 14770309, 14770310.
- homoserine [extracellular] + Na+ [extracellular] + valine [cytosol] → homoserine [cytosol] + Na+ [cytosol] + valine [extracellular]. MAR05809, encoded by SLC7A6. PMID 14770309, 14770310.
- homoserine [cytosol] + Na+ [extracellular] + tyrosine [extracellular] → homoserine [extracellular] + Na+ [cytosol] + tyrosine [cytosol]. MAR05705, encoded by SLC7A6. PMID 14770309, 14770310.
- homoserine [extracellular] + Na+ [extracellular] + threonine [cytosol] → homoserine [cytosol] + Na+ [cytosol] + threonine [extracellular]. MAR05810, encoded by SLC7A6. PMID 14770309, 14770310.
- homoserine [cytosol] + leucine [extracellular] + Na+ [extracellular] → homoserine [extracellular] + leucine [cytosol] + Na+ [cytosol]. MAR05735, encoded by SLC7A6. PMID 14770309, 14770310.
- homoserine [extracellular] + isoleucine [cytosol] + Na+ [extracellular] → homoserine [cytosol] + isoleucine [extracellular] + Na+ [cytosol]. MAR05811, encoded by SLC7A6. PMID 14770309, 14770310.
- homoserine [cytosol] + Na+ [extracellular] + proline [extracellular] → homoserine [extracellular] + Na+ [cytosol] + proline [cytosol]. MAR05750, encoded by SLC7A6. PMID 14770309, 14770310.
- homoserine [extracellular] + lysine [cytosol] + Na+ [extracellular] → homoserine [cytosol] + lysine [extracellular] + Na+ [cytosol]. MAR05897, encoded by SLC7A6. PMID 14770309, 14770310.
- homoserine [cytosol] + Na+ [extracellular] + valine [extracellular] → homoserine [extracellular] + Na+ [cytosol] + valine [cytosol]. MAR05780, encoded by SLC7A6. PMID 14770309, 14770310.
- homoserine [extracellular] + Na+ [extracellular] + ornithine [cytosol] → homoserine [cytosol] + Na+ [cytosol] + ornithine [extracellular]. MAR05899, encoded by SLC7A6. PMID 14770309, 14770310.
- homoserine [cytosol] + Na+ [extracellular] + threonine [extracellular] → homoserine [extracellular] + Na+ [cytosol] + threonine [cytosol]. MAR05795, encoded by SLC7A6. PMID 14770309, 14770310.
- histidine [cytosol] + homoserine [extracellular] + Na+ [extracellular] → histidine [extracellular] + homoserine [cytosol] + Na+ [cytosol]. MAR05900, encoded by SLC7A6. PMID 14770309, 14770310.
- histidine [extracellular] + serine [cytosol] → histidine [cytosol] + serine [extracellular]. MAR05958, encoded by SLC7A9 and SLC7A6 and SLC3A1. PMID 14770309, 14770310. Closed in the default model.
- histidine [cytosol] + Na+ [extracellular] + serine [extracellular] → histidine [extracellular] + Na+ [cytosol] + serine [cytosol]. MAR05845, encoded by SLC7A6. PMID 14770309, 14770310.
- histidine [extracellular] + methionine [cytosol] → histidine [cytosol] + methionine [extracellular]. MAR05959, encoded by SLC7A9 and SLC7A6 and SLC3A1. PMID 14770309, 14770310. Closed in the default model.

Subsystem: Transport reactions